Pathway: Biosynthesis of secondary metabolites - Providencia vermicola (part 3 of 3)
KEGG pathway pvc01110
Organism: Providencia vermicola (Prokaryotes > Bacteria > Enterobacteria > Providencia)
Projected from a reference pathway through KEGG orthologs, so not all of it need apply to this organism.

Further reactions
ADP <=> ATP. ATP + NDP <=> ADP + Nucleoside triphosphate (R00331, EC 2.7.4.6). Catalysed by nucleoside-diphosphate kinase: ndk (G3341_07360).
L-Glutamate 5-semialdehyde <=> L-Glutamyl 5-phosphate. L-Glutamate 5-semialdehyde + Orthophosphate + NADP+ <=> L-Glutamyl 5-phosphate + NADPH + H+ (R03313, EC 1.2.1.41). Catalysed by glutamate-5-semialdehyde dehydrogenase: proA (G3341_04340).
N-Acetyl-L-glutamate 5-semialdehyde <=> N-Acetyl-L-glutamate 5-phosphate. N-Acetyl-L-glutamate 5-semialdehyde + Orthophosphate + NADP+ <=> N-Acetyl-L-glutamate 5-phosphate + NADPH + H+ (R03443, EC 1.2.1.38). Catalysed by N-acetyl-gamma-glutamyl-phosphate reductase: argC (G3341_18835).
L-Ornithine <=> Putrescine. L-Ornithine <=> Putrescine + CO2 (R00670, EC 4.1.1.17). Catalysed by ornithine decarboxylase: G3341_02405.
sn-Glycerol 3-phosphate <=> Glycerone phosphate. sn-Glycerol 3-phosphate + NAD+ <=> Glycerone phosphate + NADH + H+ (R00842, EC 1.1.1.94). Catalysed by glycerol-3-phosphate dehydrogenase (NAD(P)+): gpsA (G3341_19145).
sn-Glycerol 3-phosphate <=> Glycerone phosphate. sn-Glycerol 3-phosphate + NADP+ <=> Glycerone phosphate + NADPH + H+ (R00844, EC 1.1.1.94). Catalysed by glycerol-3-phosphate dehydrogenase (NAD(P)+): gpsA.
sn-Glycerol 3-phosphate <=> Glycerone phosphate. sn-Glycerol 3-phosphate + FAD <=> Glycerone phosphate + FADH2 (R00848, EC 1.1.5.3). Catalysed by glycerol-3-phosphate dehydrogenase: glpD (G3341_01065), glpA (G3341_16915); glycerol-3-phosphate dehydrogenase subunit B: glpB (G3341_16910); glycerol-3-phosphate dehydrogenase subunit C: glpC (G3341_16905).
sn-Glycerol 3-phosphate <=> 1-Acyl-sn-glycerol 3-phosphate. sn-Glycerol 3-phosphate + Acyl-CoA <=> 1-Acyl-sn-glycerol 3-phosphate + CoA (R00851, EC 2.3.1.15). Catalysed by glycerol-3-phosphate O-acyltransferase: plsB (G3341_01970).
sn-Glycerol 3-phosphate <=> 1-Acyl-sn-glycerol 3-phosphate. Acyl phosphate + sn-Glycerol 3-phosphate <=> 1-Acyl-sn-glycerol 3-phosphate + Orthophosphate (R12241, EC 2.3.1.275). Catalysed by acyl phosphate:glycerol-3-phosphate acyltransferase: plsY (G3341_15965).
D-Ribulose 5-phosphate <=> D-Xylulose 5-phosphate (R01529, EC 5.1.3.1). Catalysed by ribulose-phosphate 3-epimerase: G3341_00370.
2-Polyprenyl-6-methoxyphenol <=> 2-Polyprenyl-6-methoxy-1,4-benzoquinone. 2-Polyprenyl-6-methoxyphenol + Oxygen <=> 2-Polyprenyl-6-methoxy-1,4-benzoquinone + H2O (R08773, EC 1.14.13.-). Catalysed by 2-octaprenyl-6-methoxyphenol hydroxylase: ubiH.
2-Polyprenyl-6-methoxy-1,4-benzoquinone <=> 2-Polyprenyl-3-methyl-6-methoxy-1,4-benzoquinone. 2-Polyprenyl-6-methoxy-1,4-benzoquinone + S-Adenosyl-L-methionine <=> 2-Polyprenyl-3-methyl-6-methoxy-1,4-benzoquinone + S-Adenosyl-L-homocysteine (R08774). Catalysed by demethylmenaquinone methyltransferase / 2-methoxy-6-polyprenyl-1,4-benzoquinol methylase: ubiE.
2-Polyprenyl-3-methyl-6-methoxy-1,4-benzoquinone <=> 2-Polyprenyl-3-methyl-5-hydroxy-6-methoxy-1,4-benzoquinone. 2-Polyprenyl-3-methyl-6-methoxy-1,4-benzoquinone + Reduced acceptor + Oxygen <=> 2-Polyprenyl-3-methyl-5-hydroxy-6-methoxy-1,4-benzoquinone + Acceptor + H2O (R08775, EC 1.14.13.-). Catalysed by 3-demethoxyubiquinol 3-hydroxylase: ubiF.
D-Fructose 6-phosphate <=> D-Fructose 1,6-bisphosphate. ATP + D-Fructose 6-phosphate <=> ADP + D-Fructose 1,6-bisphosphate (R00756, EC 2.7.1.11). Catalysed by 6-phosphofructokinase 1: pfkA (G3341_19020).
D-Fructose 1,6-bisphosphate <=> Glycerone phosphate + D-Glyceraldehyde 3-phosphate (R01068, EC 4.1.2.13). Catalysed by fructose-bisphosphate aldolase, class II: fbaA (G3341_03745); fructose-bisphosphate aldolase, class I: fbaB (G3341_09255).
D-Glyceraldehyde 3-phosphate <=> Glycerone phosphate (R01015, EC 5.3.1.1). Catalysed by triosephosphate isomerase (TIM): tpiA (G3341_18995).
D-Glyceraldehyde 3-phosphate <=> 3-Phospho-D-glyceroyl phosphate. D-Glyceraldehyde 3-phosphate + Orthophosphate + NAD+ <=> 3-Phospho-D-glyceroyl phosphate + NADH + H+ (R01061, EC 1.2.1.12). Catalysed by glyceraldehyde 3-phosphate dehydrogenase (phosphorylating): gapA (G3341_09750).
D-Glyceraldehyde 3-phosphate + D-Fructose 6-phosphate <=> D-Erythrose 4-phosphate + D-Xylulose 5-phosphate. D-Fructose 6-phosphate + D-Glyceraldehyde 3-phosphate <=> D-Erythrose 4-phosphate + D-Xylulose 5-phosphate (R01067, EC 2.2.1.1). Catalysed by transketolase: tkt (G3341_03730).
D-Glyceraldehyde 3-phosphate + Sedoheptulose 7-phosphate <=> D-Xylulose 5-phosphate + D-Ribose 5-phosphate. Sedoheptulose 7-phosphate + D-Glyceraldehyde 3-phosphate <=> D-Ribose 5-phosphate + D-Xylulose 5-phosphate (R01641, EC 2.2.1.1). Catalysed by transketolase: tkt.
D-Ribose 5-phosphate <=> 5-Phospho-alpha-D-ribose 1-diphosphate. ATP + D-Ribose 5-phosphate <=> AMP + 5-Phospho-alpha-D-ribose 1-diphosphate (R01049, EC 2.7.6.1). Catalysed by ribose-phosphate pyrophosphokinase: G3341_11265.
D-Ribose 5-phosphate <=> D-Ribulose 5-phosphate (R01056, EC 5.3.1.6). Catalysed by ribose 5-phosphate isomerase A: rpiA (G3341_06180).
D-Glyceraldehyde 3-phosphate + Sedoheptulose 7-phosphate <=> D-Erythrose 4-phosphate + D-Fructose 6-phosphate. Sedoheptulose 7-phosphate + D-Glyceraldehyde 3-phosphate <=> D-Erythrose 4-phosphate + D-Fructose 6-phosphate (R08575, EC 2.2.1.2). Catalysed by transaldolase: tal (G3341_03135).
D-Fructose 6-phosphate <=> D-Fructose 1,6-bisphosphate. D-Fructose 1,6-bisphosphate + H2O <=> D-Fructose 6-phosphate + Orthophosphate (R00762, EC 3.1.3.11). Catalysed by fructose-1,6-bisphosphatase II: glpX (G3341_12785); fructose-1,6-bisphosphatase I: fbp (G3341_17840).
2-Oxoadipate <=> Glutaryl-CoA. 2-Oxoadipate + CoA + NAD+ <=> Glutaryl-CoA + CO2 + NADH + H+ (R01933, EC 1.2.1.-). Catalysed by dihydrolipoyl dehydrogenase: lpdA; 2-oxoglutarate dehydrogenase E2 component (dihydrolipoamide succinyltransferase): odhB.
Indole <=> L-Tryptophan. L-Serine + Indole <=> L-Tryptophan + H2O (R00674, EC 4.2.1.20). Catalysed by tryptophan synthase alpha chain: trpA; tryptophan synthase beta chain: trpB.
meso-2,6-Diaminoheptanedioate <=> L-2-Amino-6-oxoheptanedioate. meso-2,6-Diaminoheptanedioate + NADP+ + H2O <=> L-2-Amino-6-oxoheptanedioate + Ammonia + NADPH + H+ (R02755, EC 1.4.1.16). Catalysed by diaminopimelate dehydrogenase: G3341_04960.
L-Arginine <=> Agmatine. L-Arginine <=> Agmatine + CO2 (R00566, EC 4.1.1.19). Catalysed by arginine decarboxylase: adiA (G3341_01600); arginine decarboxylase: speA (G3341_05855).
Agmatine <=> Putrescine. Agmatine + H2O <=> Putrescine + Urea (R01157, EC 3.5.3.11). Catalysed by agmatinase: speB (G3341_05860).
Propanoyl-CoA <=> (S)-Methylmalonyl-CoA. ATP + Propanoyl-CoA + HCO3- <=> ADP + Orthophosphate + (S)-Methylmalonyl-CoA (R01859, EC 6.4.1.3). Catalysed by acetyl-CoA/propionyl-CoA/long-chain acyl-CoA carboxylase, biotin carboxylase, biotin carboxyl carrier protein: G3341_08350.
Prephenate <=> 3-(4-Hydroxyphenyl)pyruvate. Prephenate + NAD+ <=> 3-(4-Hydroxyphenyl)pyruvate + CO2 + NADH + H+ (R01728, EC 1.3.1.12). Catalysed by chorismate mutase / prephenate dehydrogenase: tyrA.
Isocitrate <=> Oxalosuccinate. Isocitrate + NADP+ <=> Oxalosuccinate + NADPH + H+ (R01899, EC 1.1.1.42). Catalysed by isocitrate dehydrogenase: icd (G3341_09090).
Oxalosuccinate <=> 2-Oxoglutarate. Oxalosuccinate <=> 2-Oxoglutarate + CO2 (R00268, EC 1.1.1.42). Catalysed by isocitrate dehydrogenase: icd.
(S)-Malate <=> Oxaloacetate. (S)-Malate + Quinone <=> Oxaloacetate + Hydroquinone (R00361, EC 1.1.5.4). Catalysed by malate dehydrogenase (quinone): mqo (G3341_17910).
(S)-Malate <=> Fumarate. (S)-Malate <=> Fumarate + H2O (R01082, EC 4.2.1.2). Catalysed by fumarate hydratase, class I: G3341_17215; fumarate hydratase, class II: fumC (G3341_10145).
D-Glucose 1-phosphate <=> alpha-D-Glucose 6-phosphate (R00959, EC 5.4.2.2). Catalysed by phosphoglucomutase: pgm (G3341_14175).
alpha-D-Glucose 6-phosphate <=> beta-D-Glucose 6-phosphate (R02739, EC 5.1.3.15, 5.3.1.9). Catalysed by glucose-6-phosphate 1-epimerase: G3341_09745; glucose-6-phosphate isomerase: pgi (G3341_01935).
beta-D-Glucose 6-phosphate <=> D-Glucono-1,5-lactone 6-phosphate. beta-D-Glucose 6-phosphate + NADP+ <=> D-Glucono-1,5-lactone 6-phosphate + NADPH + H+ (R02736, EC 1.1.1.363, 1.1.1.49). Catalysed by glucose-6-phosphate 1-dehydrogenase: zwf (G3341_00890), zwf (G3341_10990).
D-Glucono-1,5-lactone 6-phosphate <=> 6-Phospho-D-gluconate. D-Glucono-1,5-lactone 6-phosphate + H2O <=> 6-Phospho-D-gluconate (R02035, EC 3.1.1.31). Catalysed by 6-phosphogluconolactonase: G3341_04750, pgl (G3341_14810).
6-Phospho-D-gluconate <=> D-Ribulose 5-phosphate. 6-Phospho-D-gluconate + NADP+ <=> D-Ribulose 5-phosphate + CO2 + NADPH + H+ (R01528, EC 1.1.1.44). Catalysed by 6-phosphogluconate dehydrogenase: gnd (G3341_00885), gndA (G3341_14535).
6-Phospho-D-gluconate <=> D-Ribulose 5-phosphate. 6-Phospho-D-gluconate + NAD+ <=> D-Ribulose 5-phosphate + CO2 + NADH + H+ (R10221, EC 1.1.1.343). Catalysed by 6-phosphogluconate dehydrogenase: gnd, gndA.
beta-D-Glucose 6-phosphate <=> D-Glucono-1,5-lactone 6-phosphate. beta-D-Glucose 6-phosphate + NAD+ <=> D-Glucono-1,5-lactone 6-phosphate + NADH + H+ (R10907, EC 1.1.1.363). Catalysed by glucose-6-phosphate 1-dehydrogenase: zwf.
alpha-D-Glucose 6-phosphate <=> beta-D-Fructose 6-phosphate (R02740, EC 5.3.1.9). Catalysed by glucose-6-phosphate isomerase: pgi.
alpha-D-Glucose 6-phosphate <=> D-Fructose 6-phosphate (R13199, EC 5.3.1.9). Catalysed by glucose-6-phosphate isomerase: pgi.
D-Glucose 1-phosphate <=> D-Glucose 6-phosphate (R08639, EC 5.4.2.2). Catalysed by phosphoglucomutase: pgm.
D-Gluconic acid <=> 6-Phospho-D-gluconate. ATP + D-Gluconic acid <=> ADP + 6-Phospho-D-gluconate (R01737, EC 2.7.1.12). Catalysed by gluconokinase: gntK (G3341_02115).
D-Glucose 6-phosphate <=> D-Fructose 6-phosphate (R00771, EC 5.3.1.9). Catalysed by glucose-6-phosphate isomerase: pgi.
1D-myo-Inositol 3-phosphate <=> myo-Inositol. 1D-myo-Inositol 3-phosphate + H2O <=> myo-Inositol + Orthophosphate (R01187, EC 3.1.3.25). Catalysed by myo-inositol-1(or 4)-monophosphatase: G3341_00785, suhB (G3341_07280).
myo-Inositol <=> 2,4,6/3,5-Pentahydroxycyclohexanone. myo-Inositol + NAD+ <=> 2,4,6/3,5-Pentahydroxycyclohexanone + NADH + H+ (R01183, EC 1.1.1.18). Catalysed by myo-inositol 2-dehydrogenase / D-chiro-inositol 1-dehydrogenase: iolG (G3341_05675).
Starch <=> D-Glucose 1-phosphate. Starch + Orthophosphate <=> Amylose + D-Glucose 1-phosphate (R02111, EC 2.4.1.1). Catalysed by glycogen phosphorylase: glgP (G3341_05640).
L-Homoserine <=> O-Succinyl-L-homoserine. Succinyl-CoA + L-Homoserine <=> CoA + O-Succinyl-L-homoserine (R01777, EC 2.3.1.46). Catalysed by homoserine O-succinyltransferase/O-acetyltransferase: metA (G3341_01865).
O-Succinyl-L-homoserine <=> Succinate + L-Cystathionine. O-Succinyl-L-homoserine + L-Cysteine <=> L-Cystathionine + Succinate (R03260, EC 2.5.1.48). Catalysed by cystathionine gamma-synthase: metB (G3341_18870).
Succinate <=> Succinyl-CoA. ATP + Succinate + CoA <=> ADP + Orthophosphate + Succinyl-CoA (R00405, EC 6.2.1.5). Catalysed by succinyl-CoA synthetase alpha subunit: sucD (G3341_14965); succinyl-CoA synthetase beta subunit: sucC (G3341_14970).
Succinate <=> Fumarate. Quinone + Succinate <=> Hydroquinone + Fumarate (R02164, EC 1.3.5.1). Catalysed by succinate dehydrogenase flavoprotein subunit: sdhA (G3341_14990); succinate dehydrogenase iron-sulfur subunit: G3341_14985; succinate dehydrogenase cytochrome b subunit: sdhC (G3341_15000); succinate dehydrogenase membrane anchor subunit: sdhD (G3341_14995); succinate dehydrogenase flavoprotein subunit: frdA (G3341_16935); succinate dehydrogenase iron-sulfur subunit: G3341_16940; succinate dehydrogenase subunit C: frdC (G3341_16945); succinate dehydrogenase subunit D: frdD (G3341_16950).
L-Threonine <=> Glycine. L-Threonine <=> Glycine + Acetaldehyde (R00751, EC 4.1.2.48). Catalysed by threonine aldolase: G3341_10390, G3341_16710.
L-Threonine <=> 2-Oxobutanoate. L-Threonine <=> 2-Oxobutanoate + Ammonia (R00996, EC 4.3.1.19). Catalysed by threonine dehydratase: ilvA.
Penicillin <=> 6-Aminopenicillanate. Penicillin + H2O <=> Carboxylate + 6-Aminopenicillanate (R02170, EC 3.5.1.11). Catalysed by penicillin G amidase: G3341_00095.
Fe-coproporphyrin III <=> Coproporphyrin III. Fe-coproporphyrin III + 2 H+ <=> Coproporphyrin III + Fe2+ (R11329, EC 4.99.1.9). Catalysed by protoporphyrin/coproporphyrin ferrochelatase: hemH.
Aminofructose 6-phosphate <=> Iminoerythrose 4-phosphate. Aminofructose 6-phosphate + D-Ribose 5-phosphate <=> Iminoerythrose 4-phosphate + Sedoheptulose 7-phosphate (R06590, EC 2.2.1.1). Catalysed by transketolase: tkt.
AMP <=> ADP. ATP + AMP <=> 2 ADP (R00127, EC 2.7.4.3). Catalysed by adenylate kinase: adk (G3341_05265).
IMP <=> 1-(5'-Phosphoribosyl)-5-formamido-4-imidazolecarboxamide. IMP + H2O <=> 1-(5'-Phosphoribosyl)-5-formamido-4-imidazolecarboxamide (R01127, EC 3.5.4.10). Catalysed by phosphoribosylaminoimidazolecarboxamide formyltransferase / IMP cyclohydrolase: purH (G3341_01835).
IMP <=> Xanthosine 5'-phosphate. IMP + NAD+ + H2O <=> Xanthosine 5'-phosphate + NADH + H+ (R01130, EC 1.1.1.205). Catalysed by IMP dehydrogenase: guaB (G3341_09505).
Xanthosine 5'-phosphate <=> Xanthine. Xanthosine 5'-phosphate + Diphosphate <=> Xanthine + 5-Phospho-alpha-D-ribose 1-diphosphate (R02142, EC 2.4.2.22, 2.4.2.8). Catalysed by hypoxanthine phosphoribosyltransferase: hpt (G3341_05010); xanthine phosphoribosyltransferase: gpt (G3341_04320).
Xanthosine 5'-phosphate <=> Xanthosine. Xanthosine 5'-phosphate + H2O <=> Xanthosine + Orthophosphate (R02719, EC 3.1.3.5). Catalysed by 5'/3'-nucleotidase: surE (G3341_04635); 5'-nucleotidase / UDP-sugar diphosphatase: G3341_05295.
Xanthosine <=> Xanthine. Xanthosine + Orthophosphate <=> Xanthine + alpha-D-Ribose 1-phosphate (R02297, EC 2.4.2.1). Catalysed by purine-nucleoside phosphorylase: G3341_19330; purine-nucleoside phosphorylase: deoD (G3341_02990).
L-Asparagine <=> L-Aspartate. ATP + L-Aspartate + Ammonia <=> AMP + Diphosphate + L-Asparagine (R00483, EC 6.3.1.1). Catalysed by aspartate--ammonia ligase: G3341_00195.
L-Asparagine <=> L-Aspartate. L-Asparagine + H2O <=> L-Aspartate + Ammonia (R00485, EC 3.5.1.1). Catalysed by L-asparaginase: ansA (G3341_09770), ansB (G3341_14240); L-asparaginase / beta-aspartyl-peptidase: G3341_02065.
Sulfate <=> Adenylyl sulfate. ATP + Sulfate <=> Diphosphate + Adenylyl sulfate (R00529, EC 2.7.7.4). Catalysed by sulfate adenylyltransferase subunit 1: cysN (G3341_04605); sulfate adenylyltransferase subunit 2: cysD (G3341_04600).
N-Acetylornithine <=> L-Ornithine. N-Acetylornithine + H2O <=> Acetate + L-Ornithine (R00669, EC 3.5.1.16). Catalysed by acetylornithine deacetylase: argE (G3341_18840).
Ethanol <=> Acetaldehyde. Ethanol + NAD+ <=> Acetaldehyde + NADH + H+ (R00754, EC 1.1.1.1). Catalysed by S-(hydroxymethyl)glutathione dehydrogenase / alcohol dehydrogenase: G3341_10550, G3341_20310; acetaldehyde dehydrogenase / alcohol dehydrogenase: adhE (G3341_09840).
5-Phosphoribosylamine <=> 5-Phospho-alpha-D-ribose 1-diphosphate. 5-Phosphoribosylamine + Diphosphate + L-Glutamate <=> L-Glutamine + 5-Phospho-alpha-D-ribose 1-diphosphate + H2O (R01072, EC 2.4.2.14). Catalysed by amidophosphoribosyltransferase: purF (G3341_08000).
L-Leucine <=> 4-Methyl-2-oxopentanoate. L-Leucine + 2-Oxoglutarate <=> 4-Methyl-2-oxopentanoate + L-Glutamate (R01090, EC 2.6.1.42). Catalysed by branched-chain amino acid aminotransferase: G3341_18415.
alpha-D-Glucose <=> beta-D-Glucose (R01602, EC 5.1.3.3). Catalysed by aldose 1-epimerase: galM (G3341_06735).
beta-D-Glucose <=> beta-D-Glucose 6-phosphate. Polyphosphate + beta-D-Glucose <=> Polyphosphate + beta-D-Glucose 6-phosphate (R02187, EC 2.7.1.63). Catalysed by polyphosphate glucokinase: G3341_00880.
Apo-[acyl-carrier protein] <=> Acyl-carrier protein. CoA + Apo-[acyl-carrier protein] <=> Adenosine 3',5'-bisphosphate + Acyl-carrier protein (R01625, EC 2.7.8.7). Catalysed by holo-[acyl-carrier protein] synthase: G3341_07055; enterobactin synthetase component D / holo-[acyl-carrier protein] synthase: G3341_04010.
(S)-3-Hydroxybutanoyl-CoA <=> Acetoacetyl-CoA. (S)-3-Hydroxybutanoyl-CoA + NAD+ <=> Acetoacetyl-CoA + NADH + H+ (R01975, EC 1.1.1.35). Catalysed by 3-hydroxyacyl-CoA dehydrogenase / enoyl-CoA hydratase / 3-hydroxybutyryl-CoA epimerase: fadJ (G3341_07830); 3-hydroxyacyl-CoA dehydrogenase / enoyl-CoA hydratase / 3-hydroxybutyryl-CoA epimerase / enoyl-CoA isomerase: fadB (G3341_02660).
alpha-D-Glucose <=> alpha-D-Glucose 6-phosphate. Polyphosphate + alpha-D-Glucose <=> Polyphosphate + alpha-D-Glucose 6-phosphate (R02189, EC 2.7.1.63). Catalysed by polyphosphate glucokinase: G3341_00880.
N-Acetylornithine <=> N-Acetyl-L-glutamate 5-semialdehyde. N-Acetylornithine + 2-Oxoglutarate <=> N-Acetyl-L-glutamate 5-semialdehyde + L-Glutamate (R02283, EC 2.6.1.11). Catalysed by acetylornithine/N-succinyldiaminopimelate aminotransferase: G3341_01545.
Bilirubin beta-diglucuronide <=> D-Urobilinogen. Bilirubin beta-diglucuronide + 2 H2O + 3 Reduced acceptor <=> D-Urobilinogen + 2 D-Glucuronate + 3 Acceptor (R04979, EC 3.2.1.31). Catalysed by beta-glucuronidase: uidA (G3341_05480).
(R,R)-Butane-2,3-diol <=> (R)-Acetoin. (R,R)-Butane-2,3-diol + NAD+ <=> (R)-Acetoin + NADH + H+ (R02946, EC 1.1.1.4). Catalysed by meso-butanediol dehydrogenase / (S,S)-butanediol dehydrogenase / diacetyl reductase: G3341_05865.
(S)-3-Hydroxybutanoyl-CoA <=> Crotonoyl-CoA. (S)-3-Hydroxybutanoyl-CoA <=> Crotonoyl-CoA + H2O (R03026, EC 4.2.1.17). Catalysed by enoyl-CoA hydratase: G3341_00980; 3-hydroxyacyl-CoA dehydrogenase / enoyl-CoA hydratase / 3-hydroxybutyryl-CoA epimerase: fadJ; 3-hydroxyacyl-CoA dehydrogenase / enoyl-CoA hydratase / 3-hydroxybutyryl-CoA epimerase / enoyl-CoA isomerase: fadB.
(S,S)-Butane-2,3-diol <=> (S)-Acetoin. (S,S)-Butane-2,3-diol + NAD+ <=> (S)-Acetoin + NADH + H+ (R03707, EC 1.1.1.76). Catalysed by meso-butanediol dehydrogenase / (S,S)-butanediol dehydrogenase / diacetyl reductase: G3341_05865.
5-Phosphoribosylamine <=> 5'-Phosphoribosylglycinamide. ATP + 5-Phosphoribosylamine + Glycine <=> ADP + Orthophosphate + 5'-Phosphoribosylglycinamide (R04144, EC 6.3.4.13). Catalysed by phosphoribosylamine---glycine ligase: purD (G3341_01830).
5'-Phosphoribosylglycinamide <=> 5'-Phosphoribosyl-N-formylglycinamide. 10-Formyltetrahydrofolate + 5'-Phosphoribosylglycinamide <=> Tetrahydrofolate + 5'-Phosphoribosyl-N-formylglycinamide (R04325, EC 2.1.2.2). Catalysed by phosphoribosylglycinamide formyltransferase 1: purN (G3341_09320).
5'-Phosphoribosyl-N-formylglycinamide <=> 2-(Formamido)-N1-(5'-phosphoribosyl)acetamidine. ATP + 5'-Phosphoribosyl-N-formylglycinamide + L-Glutamine + H2O <=> ADP + Orthophosphate + 2-(Formamido)-N1-(5'-phosphoribosyl)acetamidine + L-Glutamate (R04463, EC 6.3.5.3). Catalysed by phosphoribosylformylglycinamidine synthase: purL (G3341_07230).
2-(Formamido)-N1-(5'-phosphoribosyl)acetamidine <=> Aminoimidazole ribotide. ATP + 2-(Formamido)-N1-(5'-phosphoribosyl)acetamidine <=> ADP + Orthophosphate + Aminoimidazole ribotide (R04208, EC 6.3.3.1). Catalysed by phosphoribosylformylglycinamidine cyclo-ligase: purM (G3341_09325).
Aminoimidazole ribotide <=> 5-Carboxyamino-1-(5-phospho-D-ribosyl)imidazole. ATP + Aminoimidazole ribotide + HCO3- <=> ADP + Orthophosphate + 5-Carboxyamino-1-(5-phospho-D-ribosyl)imidazole (R07404, EC 6.3.4.18). Catalysed by 5-(carboxyamino)imidazole ribonucleotide synthase: purK (G3341_05375).
5-Carboxyamino-1-(5-phospho-D-ribosyl)imidazole <=> 1-(5-Phospho-D-ribosyl)-5-amino-4-imidazolecarboxylate (R07405, EC 5.4.99.18). Catalysed by 5-(carboxyamino)imidazole ribonucleotide mutase: purE (G3341_05380).
1-(5-Phospho-D-ribosyl)-5-amino-4-imidazolecarboxylate <=> 1-(5'-Phosphoribosyl)-5-amino-4-(N-succinocarboxamide)-imidazole. ATP + 1-(5-Phospho-D-ribosyl)-5-amino-4-imidazolecarboxylate + L-Aspartate <=> ADP + Orthophosphate + 1-(5'-Phosphoribosyl)-5-amino-4-(N-succinocarboxamide)-imidazole (R04591, EC 6.3.2.6). Catalysed by phosphoribosylaminoimidazole-succinocarboxamide synthase: purC (G3341_09385).
1-(5'-Phosphoribosyl)-5-amino-4-(N-succinocarboxamide)-imidazole <=> 1-(5'-Phosphoribosyl)-5-amino-4-imidazolecarboxamide. 1-(5'-Phosphoribosyl)-5-amino-4-(N-succinocarboxamide)-imidazole <=> Fumarate + 1-(5'-Phosphoribosyl)-5-amino-4-imidazolecarboxamide (R04559, EC 4.3.2.2). Catalysed by adenylosuccinate lyase: G3341_00545, purB (G3341_09065).
1-(5'-Phosphoribosyl)-5-amino-4-imidazolecarboxamide <=> 1-(5'-Phosphoribosyl)-5-formamido-4-imidazolecarboxamide. 10-Formyltetrahydrofolate + 1-(5'-Phosphoribosyl)-5-amino-4-imidazolecarboxamide <=> Tetrahydrofolate + 1-(5'-Phosphoribosyl)-5-formamido-4-imidazolecarboxamide (R04560, EC 2.1.2.3). Catalysed by phosphoribosylaminoimidazolecarboxamide formyltransferase / IMP cyclohydrolase: purH.
5'-Phosphoribosylglycinamide <=> 5'-Phosphoribosyl-N-formylglycinamide. Formate + ATP + 5'-Phosphoribosylglycinamide <=> ADP + Orthophosphate + 5'-Phosphoribosyl-N-formylglycinamide (R06974, EC 6.3.1.21). Catalysed by phosphoribosylglycinamide formyltransferase 2: purT (G3341_04870).
(2S,3S)-3-Hydroxy-2-methylbutanoyl-CoA <=> 2-Methylacetoacetyl-CoA. (2S,3S)-3-Hydroxy-2-methylbutanoyl-CoA + NAD+ <=> 2-Methylacetoacetyl-CoA + NADH + H+ (R04203, EC 1.1.1.35). Catalysed by 3-hydroxyacyl-CoA dehydrogenase / enoyl-CoA hydratase / 3-hydroxybutyryl-CoA epimerase: fadJ; 3-hydroxyacyl-CoA dehydrogenase / enoyl-CoA hydratase / 3-hydroxybutyryl-CoA epimerase / enoyl-CoA isomerase: fadB.
(2S,3S)-3-Hydroxy-2-methylbutanoyl-CoA <=> 2-Methylbut-2-enoyl-CoA. (2S,3S)-3-Hydroxy-2-methylbutanoyl-CoA <=> 2-Methylbut-2-enoyl-CoA + H2O (R04204, EC 4.2.1.17). Catalysed by enoyl-CoA hydratase: G3341_00980; 3-hydroxyacyl-CoA dehydrogenase / enoyl-CoA hydratase / 3-hydroxybutyryl-CoA epimerase: fadJ; 3-hydroxyacyl-CoA dehydrogenase / enoyl-CoA hydratase / 3-hydroxybutyryl-CoA epimerase / enoyl-CoA isomerase: fadB.
2-Octaprenyl-6-methoxy-1,4-benzoquinone <=> 2-Octaprenyl-3-methyl-6-methoxy-1,4-benzoquinone. 2-Octaprenyl-6-methoxy-1,4-benzoquinone + S-Adenosyl-L-methionine <=> 2-Octaprenyl-3-methyl-6-methoxy-1,4-benzoquinone + S-Adenosyl-L-homocysteine (R04990). Catalysed by demethylmenaquinone methyltransferase / 2-methoxy-6-polyprenyl-1,4-benzoquinol methylase: ubiE.
2-Octaprenyl-3-methyl-5-hydroxy-6-methoxy-1,4-benzoquinone <=> Ubiquinone-8. 2-Octaprenyl-3-methyl-5-hydroxy-6-methoxy-1,4-benzoquinone + S-Adenosyl-L-methionine <=> Ubiquinone-8 + S-Adenosyl-L-homocysteine (R05614, EC 2.1.1.64). Catalysed by 2-polyprenyl-6-hydroxyphenyl methylase / 3-demethylubiquinone-9 3-methyltransferase: ubiG.
meso-2,3-Butanediol <=> (R)-Acetoin. meso-2,3-Butanediol + NAD+ <=> (R)-Acetoin + NADH + H+ (R10505, EC 1.1.1.-). Catalysed by meso-butanediol dehydrogenase / (S,S)-butanediol dehydrogenase / diacetyl reductase: G3341_05865.
Very-long-chain acyl-CoA <=> Very-long-chain alpha-carboxyacyl-CoA. ATP + Very-long-chain acyl-CoA + HCO3- <=> ADP + Orthophosphate + Very-long-chain alpha-carboxyacyl-CoA (R13256, EC 6.4.1.-). Catalysed by acetyl-CoA/propionyl-CoA/long-chain acyl-CoA carboxylase, biotin carboxylase, biotin carboxyl carrier protein: G3341_08350.
Links Sinigrin and Sinigrin-6-phosphate. Sinigrin + Protein N(pi)-phospho-L-histidine <=> Sinigrin-6-phosphate + Protein histidine (R13791, EC 2.7.1.-). Catalysed by beta-glucoside PTS system EIICBA component: G3341_17055.
UDP-glucose <=> D-Glucose 1-phosphate. UTP + D-Glucose 1-phosphate <=> Diphosphate + UDP-glucose (R00289, EC 2.7.7.9). Catalysed by UTP--glucose-1-phosphate uridylyltransferase: galU (G3341_03830), galU (G3341_09825).
D-Fructose <=> D-Fructose 6-phosphate. ATP + D-Fructose <=> ADP + D-Fructose 6-phosphate (R00760, EC 2.7.1.4). Catalysed by fructokinase: mak (G3341_03290), G3341_04860.
Sucrose <=> D-Fructose. Sucrose + H2O <=> D-Fructose + D-Glucose (R00801, EC 3.2.1.26). Catalysed by beta-fructofuranosidase: G3341_04855.
Enzyme N6-(dihydrolipoyl)lysine + NAD+ <=> Enzyme N6-(lipoyl)lysine + NADH + H+ (R07618, EC 1.8.1.4). Catalysed by dihydrolipoyl dehydrogenase: lpdA.
Sinigrin-6-phosphate + H2O <=> Allyl isothiocyanate + Sulfate + D-Glucose 6-phosphate (R13792, EC 3.2.1.86). Catalysed by 6-phospho-beta-glucosidase: ascB (G3341_05490), G3341_17050.

Other genes on the map
glpE (G3341_01080): thiosulfate sulfurtransferase GlpE [K02439; EC 2.8.1.1]
plsX (G3341_08910): phosphate acyltransferase PlsX [K03621; EC 2.3.1.274]
G3341_17630: SCP2 domain-containing protein [K24843]

Modules complete in this genome
Valine/isoleucine biosynthesis, pyruvate => valine / 2-oxobutanoate => isoleucine (M00019)
Cysteine biosynthesis, serine => cysteine (M00021)
Shikimate pathway, phosphoenolpyruvate + erythrose-4P => chorismate (M00022)
Tryptophan biosynthesis, chorismate => tryptophan (M00023)
Phenylalanine biosynthesis, chorismate => phenylpyruvate => phenylalanine (M00024)
Riboflavin biosynthesis, plants and bacteria, GTP => riboflavin/FMN/FAD (M00125)
C10-C20 isoprenoid biosynthesis, bacteria (M00364)
Histidine biosynthesis, PRPP => histidine (M00026)
Glyoxylate cycle (M00012)
Menaquinone biosynthesis, chorismate (+ polyprenyl-PP) => menaquinol (M00116)
Ubiquinone biosynthesis, prokaryotes, chorismate (+ polyprenyl-PP) => ubiquinol (M00117)
Pantothenate biosynthesis, valine/L-aspartate => pantothenate (M00119)
Threonine biosynthesis, aspartate => homoserine => threonine (M00018)
Heme biosynthesis, plants and bacteria, glutamate => heme (M00121)
C5 isoprenoid biosynthesis, non-mevalonate pathway (M00096)
Leucine biosynthesis, 2-oxoisovalerate => 2-oxoisocaproate (M00432)
Siroheme biosynthesis, glutamyl-tRNA => siroheme (M00846)
Ubiquinone biosynthesis, O2-independent, prokaryotes, chorismate (+ polyprenyl-PP) => ubiquinol (M00989)
